EMBL GEMs Pseudoflavonifractor capillosus ATCC 29799: Exchange and demand reactions
Organism: Pseudoflavonifractor capillosus ATCC 29799
140 reactions.

Boundary reactions, extracellular space, both ways: D-Glucose; H2O; 2',3'-Cyclic AMP; 2',3'-Cyclic CMP; 2',3'-Cyclic GMP; 2',3'-Cyclic UMP; H+; Bicarbonate; 2 Hydroxymethyl phenol; L-Leucine; 3'-AMP; 3-Methylbutanoic acid; 4-Hydroxybenzaldehyde; L-Alanine; Chloride; L-Arabinose; L Arabinitol; 4-Aminobutanoate; Acetoacetate; Acetaldehyde; N-Acetyl-D-glucosamine; Acetate; N-Acetylmuramate; Phosphate; Riboflavin; Adenosine; Ammonium; Adenine; L-Malate; D-Alanyl-D-alanine; D-Alanine; Glycine; L-Threonine; L-Arginine; Allantoin; N-Acetyl-D-glucosamine(anhydrous)N-Acetylmuramic acid; D Arabinose; Fe3+; Arbutin; L-Lysine; Ornithine; Potassium; Cellobiose; Butyrate (n-C4:0); Calcium; 1,5-Diaminopentane; Cellulose (n=6 repeating units); Choline sulfate; Citrate; Magnesium; Mn2+; Co2+; Zinc; Succinate; Cold adapted KDO(2)-lipid (A); CO2; Cytosine; Cu2+; O2; L-Glutamate; Decanoate (n-C10:0); 2-Dehydro-3-deoxy-D-gluconate; Dihydroxyacetone; Deoxyribose; D-Serine; D-Galacturonate; Ethanolamine; Fe2+; Folate; D-Fructose; D-Fructuronate; Glycerophosphoglycerol; D-Galactose; L-Galactonate; Galactitol; D-Glucosamine; Reduced glutathione; D-Glucarate; D-Glucuronate; Beta-1,3/1,4-glucan (Barley, n=6, Glc beta1->3,4 Glc); Beta-1,3/1,4-glucan (Barley, n=4, Glc beta1->3,4 Glc); D-Glutamate; D-Glyceraldehyde; Glycine betaine; Glycogen; Hydrogen sulfide; 4-Hydroxyphenylacetate; Hydroquinone; Taurine; Indole 3 acetaldehyde; L-Isoleucine; Indole; Myo-Inositol; Lactose; L-alanine-L-glutamate; L-Lactate; Laminaribiose; L-Lyxose; Maltoheptaose; D-Mannose 1-phosphate; Two linked disacharide pentapeptide murein units (uncrosslinked, middle of chain); Two disacharide linked murein units, pentapeptide crosslinked tetrapeptide (A2pm->D-ala) (middle of chain); Two disacharide linked murein units, pentapeptide corsslinked tripeptide (A2pm->A2pm) (middle of chain); Three linked disacharide pentapeptide murein units (uncrosslinked, middle of chain); Three disacharide linked murein units (pentapeptide crosslinked tetrapeptide (A2pm->D-ala) tetrapeptide corsslinked tetrapeptide (A2pm->D-ala)) (middle of chain); Two disacharide linked murein units, tetrapeptide corsslinked tetrapeptide (A2pm->D-ala) (middle of chain); Three disacharide linked murein units (tetrapeptide crosslinked tetrapeptide (A2pm->D-ala) & tetrapeptide corsslinked tetrapeptide (A2pm->D-ala)) (middle of chain); Two linked disacharide pentapeptide and tetrapeptide murein units (uncrosslinked, middle of chain); Two linked disacharide tetrapeptide murein units (uncrosslinked, middle of chain); Two linked disacharide tetrapeptide and tripeptide murein units (uncrosslinked, middle of chain); Two linked disacharide pentapeptide and tripeptide murein units (uncrosslinked, middle of chain); L-Methionine; Undecaprenyl-diphospho-N-acetylmuramoyl-(N-acetylglucosamine)-L-ala-D-glu-meso-2,6-diaminopimeloyl-D-ala-D-ala; Undecaprenyl diphosphate; Nitrite; Octanoate (n-C8:0); Phenylacetic acid; (R)-Pantothenate; L-Valine; Raffinose; Ribitol; Spermidine; Urea; D-Ribose; L-Rhamnose; Salicin; D-Sorbitol; Sulfur; Sucrose; Thiamin; Thymine; Trehalose; Undecaprenyl phosphate; Uracil; Xanthine; Xylotriose; Xylobiose.

Boundary reactions, cytosol, leaves the system: 5'-deoxyribose; Lipoate (protein bound); Siroheme.